Organism: Pseudomonas oleovorans MOIL14HWK12
Category: Metabolite Pathway / Metabolic
Propagated by homology from SMP0000967

Summary
The colonic acid building blocks biosynthesis starts with a Beta-D-Glucose undergoing a transport reaction mediated by a glucose PTS permease. The permease phosphorylates the Beta-D-Glucose, producing a Beta-D-Glucose 6-phosphate. This compound can either change to an Alpha-D-Glucose 6-phosphate spontaneously or into a fructose 6-phosphate through a glucose-6-phosphate isomerase. The latter compound can also be present in E.coli through the interaction of D-fructose and a mannose PTS permease which phosphorylate the D-fructose. Fructose 6-phosphate interacts in a reversible reaction with mannose-6-phosphate isomerase in order to produce a Alpha-D-mannose 6-phosphate. This compound can also be present in E.coli through the interaction of Alpha-D-mannose and a mannose PTS permease which phosphorylates the alpha-D-mannose. Alpha-D-mannose 6-phosphate interacts in a reversible reaction with a phosphomannomutase to produce a alpha-D-mannose 1-phosphate. This compound in turn with a hydrogen ion and gtp undergoes a reaction with a mannose-1-phosphate guanylyltransferase, releasing a pyrophosphate and producing a guanosine diphosphate mannose. Guanosine diphosphate mannose interacts with gdp-mannose 4,6-dehydratase releasing a water, and gdp-4-dehydro-6-deoxy-D-mannose. This compound in turn with hydrogen ion and NADPH interact with GDP-L-fucose synthase releasing NADP and producing a GDP-L-fucose. The Alpha-D-Glucose 6-phosphate interacts in a reversible reaction with phosphoglucomutase-1 to produce a alpha-D-glucose 1-phosphate. This in turn with UTP and hydrogen ion interact with UTP--glucose-1-phosphate uridyleltransferase releasing a pyrophosphate and UDP-glucose. UDP-glucose can either interact with galactose-1-phosphate uridylyltransferase to produce a UDP-galactose or in turn with NAD and water interact with UDP-glucose 6-dehydrogenase releasing a NADH and a hydrogen ion and producing a UDP-glucuronate. GDP-L-fucose, UDP-glucose, UDP-galactose and UDP-glucuronate are sugars that need to be activated in the form of nucleotide sugar prior to their assembly into colanic acid, also known as M antigen. Colanic acid is an extracellular polysaccharide which has been linked to a cluster of 19 genes(wca).

Pathway: Colanic Acid Building Blocks Biosynthesis (SMP0449764)